Nitrogen metabolism in Campylobacter jejuni subsp. jejuni M1
Subsystem of 645464.3 (emmamglass/PATHGENN), a genome-scale metabolic model of Campylobacter jejuni subsp. jejuni M1. It holds 7 reactions and 11 genes.
The model file names no subsystems; reactions are grouped by the subsystem or pathway that their identifiers have in BiGG, VMH, KEGG or MetaCyc, so a group may be only a fragment of its pathway.
Identifiers like cjm:CJM1_0262 are KEGG genes, often of other species, which seem to stand in for this genome's matching genes.

1. ATP:carbamate phosphotransferase, EC 2.7.2.2
   Carbamate + ATP ⇌ ADP + Carbamoylphosphate  (cytosol)
   Genes: haxi:HAALTHF_04080n or cjm:CJM1_0262 or cju:C8J_1399

2. ammonia:ferricytochrome-c oxidoreductase, EC 1.7.2.2
   2 H2O + NH3 + 6 Cytochrome c3+ ⇌ 7 H+ + Nitrite + 6 Cytochrome c2+  (cytosol)
   Genes: cju:C8J_1275 or cju:C8J_1276

3. ethylnitronate:oxygen 2-oxidoreductase (nitrite-forming), EC 1.13.12.16
   Ethylnitronate + FMNH2 + O2 + H+ ⇌ H2O + FMN + Acetaldehyde + Nitrite  (cytosol)
   Genes: cju:C8J_1214

4. ammonium-hydroxide:NADP+ oxidoreductase, EC 1.7.1.4
   3 NADH + 4 H+ + Nitrite → NH4OH + H2O + 3 NAD  (cytosol)
   Genes: splu:LK06_009210 or aprs:BI364_15200

5. Nitrile aminohydrolase, EC 3.5.5.1, 3.5.5.2, 3.5.5.5
   R-CN + 2 H2O ⇌ NH3 + Carboxylic acid  (cytosol)
   Genes: cju:C8J_0997

6. reduced ferredoxin:dinitrogen oxidoreductase (ATP-hydrolysing), EC 1.18.6.1
   N2 + 16 H2O + 16 ATP + 8 Reducedferredoxin ⇌ 16 ADP + 16 Phosphate + 2 NH3 + 6 H+ + 8 Oxidizedferredoxin + H2  (cytosol)
   Genes: mae:Maeo_0506 or ctyk:CTK_C16040

7. Nitrite Reductase (Nad(P)H), EC 1.7.1.4
   2 H2O + 3 NADP + NH3 → 3 NADPH + 4 H+ + Nitrite  (cytosol)